A KEGG organism pathway
Organism: Bacillus subtilis subsp. subtilis OH 131.1 (Prokaryotes > Bacteria > Bacilli > Bacillus)
Genes are placed on KEGG's reference pathway by orthology. The organism may not use every step.

[Reaction sequence 1 (genes listed for only part of it)]
1) L-Histidine => Urocanate. L-Histidine <=> Urocanate + Ammonia (R01168, EC 4.3.1.3). Catalysed by histidine ammonia-lyase: Q433_21730.
2) Urocanate => 4-Imidazolone-5-propanoate. 4-Imidazolone-5-propanoate <=> Urocanate + H2O (R02914, EC 4.2.1.49). Catalysed by urocanate hydratase: Q433_21735.
3) 4-Imidazolone-5-propanoate => N-Formimino-L-glutamate. 4-Imidazolone-5-propanoate + H2O <=> N-Formimino-L-glutamate (R02288, EC 3.5.2.7). Catalysed by imidazolonepropionase: Q433_21740.
4) N-Formimino-L-glutamate => N-Formyl-L-glutamate. Reaction R02286. No gene is listed for this step.
5) N-Formyl-L-glutamate => L-Glutamate. Reaction R00525. No gene is listed for this step.
Alternative to steps 4-5: N-Formimino-L-glutamate => L-Glutamate. N-Formimino-L-glutamate + H2O <=> L-Glutamate + Formamide (R02285, EC 3.5.3.8). Catalysed by formiminoglutamase: Q433_21745.

[Reaction sequence 2 (genes listed for only part of it)]
1) 5-Phospho-alpha-D-ribose 1-diphosphate <=> 1-(5-Phospho-D-ribosyl)-ATP. 1-(5-Phospho-D-ribosyl)-ATP + Diphosphate <=> ATP + 5-Phospho-alpha-D-ribose 1-diphosphate (R01071, EC 2.4.2.17). Catalysed by ATP phosphoribosyltransferase: Q433_19120; ATP phosphoribosyltransferase regulatory subunit: Q433_19125.
2) 1-(5-Phospho-D-ribosyl)-ATP => Phosphoribosyl-AMP. Reaction R04035. No gene is listed for this step.
3) Phosphoribosyl-AMP => 5-(5-Phospho-D-ribosylaminoformimino)-1-(5-phosphoribosyl)-imidazole-4-carboxamide. Reaction R04037. No gene is listed for this step.
4) 5-(5-Phospho-D-ribosylaminoformimino)-1-(5-phosphoribosyl)-imidazole-4-carboxamide <=> N-(5'-Phospho-D-1'-ribulosylformimino)-5-amino-1-(5''-phospho-D-ribosyl)-4-imidazolecarboxamide (R04640, EC 5.3.1.16). Catalysed by phosphoribosylformimino-5-aminoimidazole carboxamide ribotide isomerase: Q433_19100.
5) N-(5'-Phospho-D-1'-ribulosylformimino)-5-amino-1-(5''-phospho-D-ribosyl)-4-imidazolecarboxamide => D-erythro-1-(Imidazol-4-yl)glycerol 3-phosphate. N-(5'-Phospho-D-1'-ribulosylformimino)-5-amino-1-(5''-phospho-D-ribosyl)-4-imidazolecarboxamide + L-Glutamine <=> D-erythro-1-(Imidazol-4-yl)glycerol 3-phosphate + 1-(5'-Phosphoribosyl)-5-amino-4-imidazolecarboxamide + L-Glutamate (R04558, EC 4.3.2.10). Catalysed by imidazole glycerol-phosphate synthase subunit HisF: Q433_19095; imidazole glycerol-phosphate synthase subunit HisH: Q433_19105.
6) D-erythro-1-(Imidazol-4-yl)glycerol 3-phosphate => 3-(Imidazol-4-yl)-2-oxopropyl phosphate. D-erythro-1-(Imidazol-4-yl)glycerol 3-phosphate <=> 3-(Imidazol-4-yl)-2-oxopropyl phosphate + H2O (R03457, EC 4.2.1.19). Catalysed by imidazoleglycerol-phosphate dehydratase: hisB (Q433_19110).
7) 3-(Imidazol-4-yl)-2-oxopropyl phosphate <=> L-Histidinol phosphate. L-Histidinol phosphate + 2-Oxoglutarate <=> 3-(Imidazol-4-yl)-2-oxopropyl phosphate + L-Glutamate (R03243, EC 2.6.1.9). Catalysed by histidinol-phosphate aminotransferase: Q433_12325.
8) L-Histidinol phosphate => L-Histidinol. L-Histidinol phosphate + H2O <=> L-Histidinol + Orthophosphate (R03013, EC 3.1.3.15). Catalysed by histidinol-phosphatase (PHP family): Q433_16075.
9) L-Histidinol => L-Histidinal. L-Histidinol + NAD+ <=> L-Histidinal + NADH + H+ (R03012, EC 1.1.1.23). Catalysed by histidinol dehydrogenase: Q433_19115.
10) L-Histidinal => L-Histidine. L-Histidinal + H2O + NAD+ <=> L-Histidine + NADH + H+ (R01163, EC 1.1.1.23). Catalysed by histidinol dehydrogenase: Q433_19115.

[Further reactions]
Imidazole-4-acetaldehyde => Imidazole-4-acetate. Imidazole-4-acetaldehyde + NAD+ + H2O <=> Imidazole-4-acetate + NADH + H+ (R04065, EC 1.2.1.3). Catalysed by aldehyde dehydrogenase (NAD+): Q433_11500, Q433_20915, Q433_21395, Q433_22000.
N-Methylhistamine => Methylimidazole acetaldehyde. N-Methylhistamine + H2O + Oxygen <=> Methylimidazole acetaldehyde + Ammonia + Hydrogen peroxide (R04674, EC 1.4.3.4). Catalysed by monoamine oxidase: Q433_11340.

[Compounds on the reference map, across all species]
L-Glutamate; 2-Oxoglutarate; L-Aspartate; 5-Phospho-alpha-D-ribose 1-diphosphate; L-Histidine; Carnosine; Histamine; N-Formimino-L-glutamate; Urocanate; L-Histidinol; N-Formyl-L-aspartate; N-Formyl-L-glutamate; L-Histidinol phosphate; N(pi)-Methyl-L-histidine; beta-Alanyl-N(pi)-methyl-L-histidine; 3-(Imidazol-4-yl)-2-oxopropyl phosphate; L-Histidinal; 1-(5-Phospho-D-ribosyl)-ATP; Phosphoribosyl-AMP; Imidazole-4-acetate; Imidazol-5-yl-pyruvate; N-Formimino-L-aspartate; 4-Imidazolone-5-propanoate; 1-(5-Phosphoribosyl)imidazole-4-acetate; D-erythro-1-(Imidazol-4-yl)glycerol 3-phosphate; 1-(5'-Phosphoribosyl)-5-amino-4-imidazolecarboxamide; 5-(5-Phospho-D-ribosylaminoformimino)-1-(5-phosphoribosyl)-imidazole-4-carboxamide; N-(5'-Phospho-D-1'-ribulosylformimino)-5-amino-1-(5''-phospho-D-ribosyl)-4-imidazolecarboxamide; N-Methylhistamine; Imidazole-4-acetaldehyde; (1-Ribosylimidazole)-4-acetate; 4-Imidazolone-5-acetate; 4-(beta-Acetylaminoethyl)imidazole; Hydantoin-5-propionate; Imidazole lactate; Ergothioneine; Thiourocanic acid; 4-Oxoglutaramate; Hercynine; Methylimidazole acetaldehyde; Methylimidazoleacetic acid; N-Carbamyl-L-glutamate; Isoglutamine; Formylisoglutamine; Dihydrourocanate; S-(Hercyn-2-yl)-L-cysteine S-oxide; gamma-L-Glutamyl-S-(hercyn-2-yl)-L-cysteine S-oxide

Name of this pathway: Histidine metabolism - Bacillus subtilis subsp. subtilis OH 131.1
KEGG pathway bsus00340
Class: Metabolism > Amino acid metabolism

[Modules complete in this genome]
Histidine degradation, histidine => N-formiminoglutamate => glutamate (M00045)

[Related pathways]
Pentose phosphate pathway; Purine metabolism; Alanine, aspartate and glutamate metabolism
